2-Acyl-sn-glycero-3-phosphoglycerol (N-C16:0) metabolism (SMP0708204)

Organism: Edwardsiella ictaluri 93-146
Category: Metabolite Pathway / Metabolic
Propagated by homology from SMP0653536

Summary
The metabolism of 1-Acyl-sn-glycero-3-phosphoethanolamine compounds represents a tightly coordinated sequence of biosynthetic and degradative processes that connect lipid metabolism with central carbon pathways such as glycolysis. The pathway typically begins with the formation of glycerol 3-phosphate, generated through the NADPH-dependent reduction of dihydroxyacetone phosphate (DHAP) by glycerol-3-phosphate dehydrogenase, linking the lipid pathway to glycolytic intermediates. This glycerol 3-phosphate then serves as a foundational scaffold for phospholipid biosynthesis. In the first acylation step, glycerol-3-phosphate acyltransferase transfers an acyl group from a corresponding acyl-CoA (such as lauroyl-, myristoyl-, or palmitoyl-CoA) to the sn-1 position, producing a lysophosphatidic acid (LysoPA) species. A second acyl chain, typically unsaturated, is added at the sn-2 position by 1-acylglycerol-3-phosphate O-acyltransferase, forming a fully acylated phosphatidic acid (PA). This PA is then activated by CDP-diglyceride synthetase using cytidine triphosphate (CTP) to yield CDP-diacylglycerol (CDP-DG), a key intermediate in the biosynthesis of phospholipids. Through the action of phosphatidylserine synthase, L-serine is incorporated to form phosphatidylserine (PS), which is subsequently decarboxylated by phosphatidylserine decarboxylase to produce phosphatidylethanolamine (PE). This PE can then undergo N-acylation of its ethanolamine headgroup, catalyzed by phospholipase A1, which transfers an additional acyl group (often saturated) from an acyl-CoA to form 1-Acyl-sn-glycero-3-phosphoethanolamine (N-acyl-PE). At this point, the N-acyl-PE molecule may function as a membrane-associated signaling or structural lipid. However, it can also be routed back into central metabolism. Glycerophosphoryl diester phosphodiesterase hydrolyzes the compound to yield 1-acyl-sn-glycerol 3-phosphate, ethanolamine, and a proton. The liberated ethanolamine is further catabolized by ethanolamine ammonia-lyase, which converts it into acetaldehyde and ammonia. Acetaldehyde is then oxidized by acetaldehyde dehydrogenase in the presence of NAD⁺ and Coenzyme A to form acetyl-CoA, a core metabolic intermediate that feeds directly into the TCA cycle or glycolysis via the acetyl-CoA.